# Lysine degradation - Allobosea sp. 685
KEGG pathway bose00310
Organism: Allobosea sp. 685 (Prokaryotes > Bacteria > Alphaproteobacteria > Allobosea)
Projected from a reference pathway through KEGG orthologs, so not all of it need apply to this organism.
Only part of this genome's gene assignments is listed here.
Class: Metabolism > Amino acid metabolism

[Reactions]
- [Dihydrolipoyllysine-residue succinyltransferase] S-glutaryldihydrolipoyllysine => Glutaryl-CoA. Glutaryl-CoA + Enzyme N6-(dihydrolipoyl)lysine <=> CoA + [Dihydrolipoyllysine-residue succinyltransferase] S-glutaryldihydrolipoyllysine (R02571, EC 2.3.1.61). Catalysed by 2-oxoglutarate dehydrogenase E2 component (dihydrolipoamide succinyltransferase): odhB (RMR04_01270).
- Enzyme N6-(dihydrolipoyl)lysine => Enzyme N6-(lipoyl)lysine. Enzyme N6-(dihydrolipoyl)lysine + NAD+ <=> Enzyme N6-(lipoyl)lysine + NADH + H+ (R07618, EC 1.8.1.4). Catalysed by dihydrolipoyl dehydrogenase: lpdA (RMR04_00620), lpdA (RMR04_01280), lpdA (RMR04_01540), lpdA (RMR04_14625).
- 4-Trimethylammoniobutanal => 4-Trimethylammoniobutanoate. 4-Trimethylammoniobutanal + NAD+ + H2O <=> 4-Trimethylammoniobutanoate + NADH + H+ (R03283, EC 1.2.1.3). Catalysed by aldehyde dehydrogenase (NAD+): RMR04_27945, RMR04_28265.
